One subsystem of CG (cumbof/muODE), a genome-scale metabolic model of an organism or community that the file does not name: 7 reactions and 6 genes.

- NH3 + Chorismate → H2O + H+ + Pyruvate + Anthranilate in the cytosol. chorismate pyruvate-lyase (amino-accepting; anthranilate-forming) (EC 4.1.3.27), encoded by CP102272_1_367 and CP102272_1_368. KEGG R00985; MetaNetX MNXR95844.
- PRPP + Anthranilate → PPi + H+ + N-5-phosphoribosyl-anthranilate in the cytosol. N-(5-Phospho-D-ribosyl)anthranilate:pyrophosphate phosphoribosyl-transferase (EC 2.4.2.18), encoded by CP102272_1_369. KEGG R01073; MetaNetX MNXR95842.
- N-5-phosphoribosyl-anthranilate ⇌ 1-(2-carboxyphenylamino)-1-deoxyribulose 5-phosphate in the cytosol. N-(5-Phospho-beta-D-ribosyl)anthranilate ketol-isomerase (EC 5.3.1.24), no gene assigned. KEGG R03509; MetaNetX MNXR103156.
- H+ + 1-(2-carboxyphenylamino)-1-deoxyribulose 5-phosphate → H2O + CO2 + Indoleglycerol phosphate in the cytosol. 1-(2-Carboxyphenylamino)-1-deoxy-D-ribulose-5-phosphate carboxy-lyase(cyclizing) (EC 4.1.1.48), encoded by CP102272_1_370. KEGG R03508; MetaNetX MNXR100814.
- Indoleglycerol phosphate ⇌ indol + Glyceraldehyde3-phosphate in the cytosol. (1S,2R)-1-C-(indol-3-yl)glycerol 3-phosphate D-glyceraldehyde-3-phosphate-lyase (EC 4.2.1.20), encoded by CP102272_1_372 and CP102272_1_373. KEGG R02340; MetaNetX MNXR99889.
- L-Serine + indol → H2O + L-Tryptophan in the cytosol. L-serine hydro-lyase (adding indole; L-tryptophan-forming) (EC 4.2.1.20), encoded by CP102272_1_372 and CP102272_1_373. KEGG R00674; MetaNetX MNXR104946.
- L-Glutamine + Chorismate → H+ + Pyruvate + L-Glutamate + Anthranilate in the cytosol. Chorismate pyruvate-lyase (amino-accepting) (EC 4.1.3.27), encoded by CP102272_1_367 and CP102272_1_368. KEGG R00986; MetaNetX MNXR95843.

Genes: CP102272_1_372, CP102272_1_373, CP102272_1_367, CP102272_1_368, CP102272_1_369, CP102272_1_370

Subsystem: L-tryptophan biosynthesis